Cardiolipin Biosynthesis CL(15:1(11Z)/15:1(9Z)/18:0/18:1(11Z)) (PW011979)

Organism: Saccharomyces cerevisiae S288C
Source: YMDB

Reactions of these enzymes among the pathway's metabolites
1. PA(15:1(11Z)/15:1(9Z)) + Hydrogen Ion + Cytidine triphosphate => Pyrophosphate + CDP-DG(15:1(11Z)/15:1(9Z)); enzyme: Phosphatidate cytidylyltransferase (CDS1), Phosphatidate cytidylyltransferase, mitochondrial (TAM41)
2. CDP-DG(15:1(11Z)/15:1(9Z)) + Glycerol 3-phosphate => PGP(15:1(11Z)/15:1(9Z)) + Hydrogen Ion + Cytidine monophosphate; enzyme: CDP-diacylglycerol--glycerol-3-phosphate 3-phosphatidyltransferase (PGS1)
3. PGP(15:1(11Z)/15:1(9Z)) + Water => Phosphate + PG(15:1(11Z)/15:1(9Z)); enzyme: Phosphatidylglycerophosphatase GEP4, mitochondrial (GEP4)
4. PG(15:1(11Z)/15:1(9Z)) + CDP-DG(18:0/18:1(11Z)) => Cytidine monophosphate + Hydrogen Ion + CL(15:1(11Z)/15:1(9Z)/18:0/18:1(11Z)); enzyme: Cardiolipin synthase (CRD1)
5. CL(15:1(11Z)/15:1(9Z)/18:0/18:1(11Z)) => 1-MLCL(0:0/16:0/16:0/16:0); enzyme: Cld1p (N1P9W4)
6. 2-MLCL(16:0/16:0/16:0/0:0) => CL(15:1(11Z)/15:1(9Z)/18:0/18:1(11Z)); enzyme: Taz1p (N1NWI7)

Proteins
Probable 1-acyl-sn-glycerol-3-phosphate acyltransferase (SLC1, YDL052C, P33333); Glycerol-3-phosphate O-acyltransferase 1 (GPT1, YBL011W, P32784); Glycerol-3-phosphate O-acyltransferase 2 (GPT2, YKR067W, P36148); Lysophospholipid acyltransferase (ALE1, YOR175C, Q08548); CDP-diacylglycerol--glycerol-3-phosphate 3-phosphatidyltransferase (PGS1, YCL004W, P25578); Phosphatidate cytidylyltransferase (CDS1, YBR029C, P38221); Cardiolipin synthase (CRD1, YDL142C, Q07560); Lipase 5 (TGL5, YOR081C, Q12043); Lipase 4 (TGL4, YKR089C, P36165); Phosphatidylglycerophosphatase GEP4, mitochondrial (GEP4, YHR100C, P38812); Taz1p (N1NWI7); Cld1p (N1P9W4); Mitochondrial distribution and morphology protein 35 (MDM35, YKL053C-A, O60200); Mitochondrial distribution and morphology protein 10 (MDM10, YAL010C, P18409); Maintenance of mitochondrial morphology protein 1 (MMM1, YLL006W, P41800); Mitochondrial distribution and morphology protein 34 (MDM34, YGL219C, P53083); Phosphatidate cytidylyltransferase, mitochondrial (TAM41, YGR046W, P53230); Protein UPS1, mitochondrial (UPS1, YLR193C, Q05776); Lysophosphatidic acid:oleoyl-CoA acyltransferase 1 (LOA1, YPR139C, Q06508); Mitochondrial distribution and morphology protein 12 (MDM12, YOL009C, Q92328)

Metabolites
Coenzyme A; Glycerol 3-phosphate; Pyrophosphate; LPA(16:0/0:0); Cytidine triphosphate; Palmityl-CoA; Dihydroxyacetone phosphate; Cytidine monophosphate; NADPH; NADP; hexadec-2-enoyl-CoA; palmitoyl-CoA; hydron; water; phosphate; PA(16:0/16:1(9Z)); CL(15:1(11Z)/15:1(9Z)/18:0/18:1(11Z)); 1-MLCL(0:0/16:0/16:0/16:0); 2-MLCL(16:0/16:0/16:0/0:0); CDP-DG(15:1(11Z)/15:1(9Z)); CDP-DG(18:0/18:1(11Z)); PA(15:1(11Z)/15:1(9Z)); PGP(15:1(11Z)/15:1(9Z)); PG(15:1(11Z)/15:1(9Z)); Glycerone phosphate